Path2Models BMID000000142585: Glutathione metabolism
Organism: Mycobacterium tuberculosis CTRI-2
14 reactions and 14 genes.
The model assigns no subsystems; reactions are grouped by the KEGG pathway of their KEGG reaction, so a group may be only a fragment of its pathway. Arrows are two-way because the pipeline did not curate directions.

1. 6-phospho-D-gluconate:NADP+ 2-oxidoreductase (decarboxylating) (MNXR2793_i), EC 1.1.1.-, 1.1.1.44
   CO(2) + D-ribulose 5-phosphate(2-) + NADPH <=> 6-phosphonatooxy-D-gluconate + NADP(+)  (intracellular)
   Genes: MTCTRI2_1153 or MTCTRI2_1876
   KEGG R01528

2. D-glucose-6-phosphate:NADP+ 1-oxidoreductase (MNXR2456_i), EC 1.1.1.49
   H(+) + 6-O-phosphono-D-glucono-1,5-lactone + NADPH <=> NADP(+) + beta-D-glucose 6-phosphate(2-)  (intracellular)
   Genes: MTCTRI2_1152 or MTCTRI2_1484
   KEGG R00835, R02736

3. Isocitrate:NADP+ oxidoreductase (decarboxylating) (MNXR31729_i), EC 1.1.1.42
   CO(2) + 2-oxoglutarate + NADPH <=> NADP(+) + isocitrate(3-)  (intracellular)
   Genes: MTCTRI2_0068 or MTCTRI2_3412
   KEGG R00267

4. glutathione:NADP+ oxidoreductase (MNXR2826_i), EC 1.6.4.2, 1.8.1.7
   H(+) + glutathione disulfide(2-) + NADPH <=> NADP(+) + 2 glutathione  (intracellular)
   Genes: MTCTRI2_2912
   KEGG R00115

5. glutathione gamma-glutamylaminopeptidase (MNXR31648_i), EC 2.3.2.2, 3.4.11.4, 3.4.19.13
   H2O + glutathione <=> L-cysteinylglycine + L-glutamate  (intracellular)
   Genes: MTCTRI2_0792 or MTCTRI2_2437
   KEGG R00494

6. L-cysteinylglycine dipeptidase (MNXR718_i), EC 3.4.11.1, 3.4.11.2, 3.4.11.23, 3.4.13.-, 3.4.13.18, 3.4.13.3
   H2O + L-cysteinylglycine <=> glycine + L-cysteine zwitterion  (intracellular)
   Genes: MTCTRI2_2514 or MTCTRI2_2248
   KEGG R00899

7. L-glutamate:L-cysteine gamma-ligase (ADP-forming) (MNXR32879_i), EC 6.3.2.2
   H(+) + L-gamma-glutamyl-L-cysteinate(1-) + ADP + phosphate <=> ATP + L-cysteine zwitterion + L-glutamate  (intracellular)
   Genes: MTCTRI2_3774
   KEGG R00894

8. (5-Glutamyl)-peptide:amino-acid 5-glutamyltransferase (MNXR48635_i), EC 2.3.2.2
   H2O + R-S-Glutathione <=> H(+) + R-S-Cysteinylglycine + L-glutamate  (intracellular)
   Genes: MTCTRI2_0792 or MTCTRI2_2437
   KEGG R03916

9. R04951 (MNXR15854_i), EC 3.4.11.1, 3.4.11.2, 3.4.11.23, 3.4.13.-
   H2O + R-S-Cysteinylglycine <=> S-alkyl-L-cysteine + glycine  (intracellular)
   Genes: MTCTRI2_2514 or MTCTRI2_2248
   KEGG R04951

10. 5-oxo-L-proline amidohydrolase (ATP-hydrolysing) (MNXR33124_i), EC 3.5.2.9
   2 H2O + ATP + 5-oxo-L-prolinate <=> H(+) + ADP + L-glutamate + phosphate  (intracellular)
   Genes: MTCTRI2_0271
   KEGG R00251

11. glutathione:L-amino-acid 5-glutamyltransferase (MNXR54737_i), EC 2.3.2.2
   H(+) + an L-amino acid + glutathione <=> 5-L-glutamyl amino acid + L-cysteinylglycine  (intracellular)
   Genes: MTCTRI2_0792 or MTCTRI2_2437
   KEGG R01262

12. S-adenosylmethioninamine:spermidine 3-aminopropyltransferase (MNXR4895_i), EC 2.5.1.16, 2.5.1.22
   H(+) + 5'-S-methyl-5'-thioadenosine + spermine(4+) <=> spermidine(3+) + S-adenosylmethioninaminium  (intracellular)
   Genes: MTCTRI2_2649
   KEGG R02869

13. S-adenosylmethioninamine:putrescine 3-aminopropyltransferase (MNXR4892_i), EC 2.5.1.16
   H(+) + spermidine(3+) + 5'-S-methyl-5'-thioadenosine <=> putrescine + S-adenosylmethioninaminium  (intracellular)
   Genes: MTCTRI2_2649
   KEGG R01920

14. S-adenosylmethioninamine:cadaverine 3-aminopropyltransferase (MNXR60752_i), EC 2.5.1.16
   H(+) + 5'-S-methyl-5'-thioadenosine + aminopropylcadaverine <=> S-adenosylmethioninaminium + cadaverine  (intracellular)
   Genes: MTCTRI2_2649
   KEGG R08359

Genes: MTCTRI2_1153, MTCTRI2_1876, MTCTRI2_1152, MTCTRI2_1484, MTCTRI2_2649, MTCTRI2_2514, MTCTRI2_2248, MTCTRI2_0792, MTCTRI2_2437, MTCTRI2_0068, MTCTRI2_3412, MTCTRI2_3774, MTCTRI2_0271, MTCTRI2_2912